# DNA replication - Salmonella bongori serovar 48:z41:--
KEGG pathway sbv03030
Organism: Salmonella bongori serovar 48:z41:-- (Prokaryotes > Bacteria > Enterobacteria > Salmonella)
Projected from a reference pathway through KEGG orthologs, so not all of it need apply to this organism.
Class: Genetic Information Processing > Replication and repair

[Genes]
N643_08340: DNA polymerase III subunit theta [K02345; EC 2.7.7.7]
N643_01235: DNA polymerase III subunit epsilon [K02342; EC 2.7.7.7]
dnaE (N643_01080): DNA polymerase III subunit alpha [K02337; EC 2.7.7.7]
N643_02060: DNA polymerase III subunits gamma and tau [K02343; EC 2.7.7.7]
N643_04940: DNA polymerase III subunit delta' [K02341; EC 2.7.7.7]
holA (N643_02755): DNA polymerase III subunit delta [K02340; EC 2.7.7.7]
N643_20405: DNA polymerase III subunit psi [K02344; EC 2.7.7.7]
N643_19720: DNA polymerase III subunit chi [K02339; EC 2.7.7.7]
N643_16935: DNA polymerase III subunit beta [K02338; EC 2.7.7.7]
N643_20095: DNA helicase [K02314; EC 5.6.2.3]
N643_18635: DNA helicase [K02314; EC 5.6.2.3]
dnaG (N643_13980): DNA primase [K02316; EC 2.7.7.101]
N643_18680: single-stranded DNA-binding protein [K03111]
N643_01230: ribonuclease H [K03469; EC 3.1.26.4]
rnhB (N643_01075): ribonuclease HII [K03470; EC 3.1.26.4]
N643_17675: DNA polymerase I [K02335; EC 2.7.7.7]
N643_16515: DNA ligase [K01972; EC 6.5.1.2]
ligA (N643_10810): NAD-dependent DNA ligase LigA [K01972; EC 6.5.1.2]
